Tyrosine metabolism in Barnesiella intestinihominis (metagenomic species pangenome msp_0059)
Subsystem of Gut microbiome atlas model msp_0059, a genome-scale metabolic model of Barnesiella intestinihominis (metagenomic species pangenome msp_0059). It holds 15 reactions.
The model file names no subsystems; reactions are grouped by the subsystem or pathway that their identifiers have in BiGG, VMH, KEGG or MetaCyc, so a group may be only a fragment of its pathway.

1. 3-Fumarylpyruvate acylhydrolase, EC 3.7.1.5
   H2O + 3-Fumarylpyruvate → Pyruvate + H+ + Fumarate  (cytosol)

2. 4-Hydroxyphenylacetaldehyde:NAD+ oxidoreductase, EC 1.2.1.5, 1.2.1.29, 1.2.1.53
   H2O + NAD + 4-Hydroxyphenylacetaldehyde → NADH + 2 H+ + 4-Hydroxyphenylacetate  (cytosol)

3. 4-Hydroxyphenylacetate:CoA ligase (AMP-forming), EC 6.2.1.30, 6.2.1.-
   ATP + CoA + H+ + 4-Hydroxyphenylacetate → PPi + AMP + 4-Hydroxyphenylacetyl-CoA  (cytosol)

4. 4-Hydroxyphenylacetaldehyde:NADP+ oxidoreductase, EC 1.2.1.5
   H2O + NADP + 4-Hydroxyphenylacetaldehyde → NADPH + 2 H+ + 4-Hydroxyphenylacetate  (cytosol)

5. 3,4-Dihydroxyphenylacetaldehyde:NAD+ oxidoreductase, EC 1.2.1.5, 1.2.1.29
   H2O + NAD + Protocatechuatealdehyde → NADH + 2 H+ + Homoprotocatechuate  (cytosol)

6. 3,4-Dihydroxyphenylacetaldehyde:NADP+ oxidoreductase, EC 1.2.1.5
   H2O + NADP + Protocatechuatealdehyde → NADPH + 2 H+ + Homoprotocatechuate  (cytosol)

7. 5-carboxymethyl-2-hydroxymuconic-semialdehyde:NAD+ oxidoreductase, EC 1.2.1.45, 1.2.1.60
   H2O + NAD + 5-Carboxymethyl-2-hydroxymuconic semialdehyde → NADH + 2 H+ + 5-Carboxymethyl-2-hydroxymuconate  (cytosol)

8. 5-Carboxymethyl-2-hydroxymuconic-semialdehyde:NADP+ oxidoreductase, EC 1.2.1.45
   H2O + NADP + 5-Carboxymethyl-2-hydroxymuconic semialdehyde → NADPH + 2 H+ + 5-Carboxymethyl-2-hydroxymuconate  (cytosol)

9. 3,4-Dihydroxyphenylethyleneglycol:NAD+ oxidoreductase, EC 1.1.1.1
   NADH + H+ + 3,4-Dihydroxymandelaldehyde → NAD + 3,4-Dihydroxyphenylethyleneglycol  (cytosol)

10. 3,4-Dihydroxymandelaldehyde:NAD+ oxidoreductase, EC 1.2.1.5
   H2O + NAD + 3,4-Dihydroxymandelaldehyde → NADH + 2 H+ + Dihydroxymandelic acid  (cytosol)

11. 3,4-Dihydroxymandelaldehyde:NADP+ oxidoreductase, EC 1.2.1.5
   H2O + NADP + 3,4-Dihydroxymandelaldehyde → NADPH + 2 H+ + Dihydroxymandelic acid  (cytosol)

12. 3-Methoxy-4-hydroxyphenylacetaldehyde:NAD+ oxidoreductase, EC 1.2.1.5
   H2O + NAD + 3-Methoxy-4-hydroxyphenylacetaldehyde → NADH + 2 H+ + Homovanillate  (cytosol)

13. 3-Methoxy-4-hydroxyphenylacetaldehyde:NADP+ oxidoreductase, EC 1.2.1.5
   H2O + NADP + 3-Methoxy-4-hydroxyphenylacetaldehyde → NADPH + 2 H+ + Homovanillate  (cytosol)

14. 3-Methoxy-4-hydroxyphenylglycolaldehyde:NAD+ oxidoreductase, EC 1.2.1.5
   H2O + NAD + 3-Methoxy-4-hydroxyphenylglycolaldehyde → NADH + 2 H+ + Vanillylmandelic acid  (cytosol)

15. 3-Methoxy-4-hydroxyphenylglycolaldehyde:NADP+ oxidoreductase, EC 1.2.1.5
   H2O + NADP + 3-Methoxy-4-hydroxyphenylglycolaldehyde → NADPH + 2 H+ + Vanillylmandelic acid  (cytosol)